Threonine and Lysine Metabolism in an organism or community that the file does not name
Subsystem of 946_or_mb1_mdr_rdr_dp_mb2_lib_bz_fix (JorgeAEP/JorgeEspejel_MasterThesis), a genome-scale metabolic model of an organism or community that the file does not name. It holds 17 reactions and 30 genes.
The model file names no subsystems; reactions are grouped by the subsystem or pathway that their identifiers have in BiGG, VMH, KEGG or MetaCyc, so a group may be only a fragment of its pathway.

1. Aminopropanol dehydrogenase reversible, EC 1.1.1.75, 2.3.1.37
   Aminoacetone + H+ + NADH <=> 1-Aminopropan-2-ol + NAD+  (cytosol)

2. Aspartate kinase, EC 2.7.2.4
   L-Aspartate + ATP <=> 4-Phospho-L-aspartate + ADP  (cytosol)
   Genes: DJGOON_04788

3. Aspartate-semialdehyde dehydrogenase, EC 1.2.1.11
   L-Aspartate 4-semialdehyde + NADP+ + Phosphate <=> 4-Phospho-L-aspartate + H+ + NADPH  (cytosol)
   Genes: DJGOON_03121

4. L-allo-threonine dehydrogenase, EC 1.1.1.381
   L-Allo-threonine + NADP+ <=> L-2-Amino-3-oxobutanoate + H+ + NADPH  (cytosol)
   Genes: DJGOON_02517 or DJGOON_03038

5. Homoserine dehydrogenase (NADPH), EC 1.1.1.3
   L-Homoserine + NADP+ <=> L-Aspartate 4-semialdehyde + H+ + NADPH  (cytosol)
   Genes: DJGOON_03612

6. Dihydrodipicolinate synthase
   L-Aspartate 4-semialdehyde + Pyruvate => 2,3-Dihydrodipicolinate + 2 H2O + H+  (cytosol)
   Genes: DJGOON_00373 or DJGOON_00437 or DJGOON_01711 or DJGOON_03617 or DJGOON_05226

7. Dihydrodipicolinate reductase (NADPH), EC 1.3.1.26
   2,3-Dihydrodipicolinate + H+ + NADPH => NADP+ + 2,3,4,5-Tetrahydrodipicolinate  (cytosol)
   Genes: DJGOON_02215

8. Tetrahydrodipicolinate succinylase, EC 2.3.1.117
   H2O + Succinyl-CoA + 2,3,4,5-Tetrahydrodipicolinate => CoA + N-Succinyl-2-L-amino-6-oxoheptanedioate  (cytosol)
   Genes: DJGOON_04423

9. Succinyldiaminopimelate transaminase, EC 2.6.1.17
   2-Oxoglutarate + N-Succinyl-LL-2,6-diaminoheptanedioate <=> L-Glutamate + N-Succinyl-2-L-amino-6-oxoheptanedioate  (cytosol)
   Genes: DJGOON_01289 or DJGOON_03322 or DJGOON_04424 or DJGOON_06456

10. Homoserine kinase, EC 2.7.1.39
   ATP + L-Homoserine => ADP + H+ + O-Phospho-L-homoserine  (cytosol)
   Genes: DJGOON_03931

11. Threonine synthase, EC 4.2.3.1
   H2O + O-Phospho-L-homoserine => Phosphate + L-Threonine  (cytosol)
   Genes: DJGOON_03613 or DJGOON_06039

12. Threonine aldolase, EC 4.1.2.48, 4.1.2.5
   L-Threonine => Acetaldehyde + Glycine  (cytosol)
   Genes: DJGOON_00179 or DJGOON_02627 or DJGOON_04801

13. Succinyl-diaminopimelate desuccinylase, EC 3.5.1.18
   H2O + N-Succinyl-LL-2,6-diaminoheptanedioate => LL-2,6-Diaminoheptanedioate + Succinate  (cytosol)
   Genes: DJGOON_03264 or DJGOON_04421 or DJGOON_05552

14. Diaminopimelate epimerase, EC 5.1.1.7
   LL-2,6-Diaminoheptanedioate <=> Meso-2,6-Diaminoheptanedioate  (cytosol)
   Genes: DJGOON_02597

15. Diaminopimelate decarboxylase, EC 4.1.1.20
   Meso-2,6-Diaminoheptanedioate + H+ => CO2 + L-Lysine  (cytosol)
   Genes: DJGOON_02837

16. Lysine decarboxylase, EC 4.1.1.18
   H+ + L-Lysine => 1,5-Diaminopentane + CO2  (cytosol)
   Genes: DJGOON_03480 or DJGOON_04443

17. L-allo-Threonine Aldolase
   L-Allo-threonine => Acetaldehyde + Glycine  (cytosol)
   Genes: DJGOON_00179 or DJGOON_02384 or DJGOON_04801

Genes: DJGOON_03121, DJGOON_04788, DJGOON_02517, DJGOON_03038, DJGOON_02837, DJGOON_02597, DJGOON_02215, DJGOON_00373, DJGOON_00437, DJGOON_01711, DJGOON_03617, DJGOON_05226, DJGOON_03612, DJGOON_03931, DJGOON_03480, DJGOON_04443, DJGOON_03264, DJGOON_04421, DJGOON_05552, DJGOON_01289, DJGOON_03322, DJGOON_04424, DJGOON_06456, DJGOON_04423, DJGOON_00179, DJGOON_02627, DJGOON_04801, DJGOON_02384, DJGOON_03613, DJGOON_06039